Path2Models BMID000000140316: Streptomycin biosynthesis
Organism: Bartonella bacilliformis (strain ATCC 35685 / KC583)
3 reactions and 3 genes.
The model assigns no subsystems; reactions are grouped by the KEGG pathway of their KEGG reaction, so a group may be only a fragment of its pathway. Arrows are two-way because the pipeline did not curate directions.

1. alpha-D-Glucose 1-phosphate 1,6-phosphomutase (MNXR53829_i), EC 5.4.2.2, 5.4.2.5
   beta-D-glucose 6-phosphate(2-) ⇌ alpha-D-glucose 1-phosphate(2-)  (intracellular)
   Genes: BARBAKC583_RS05750

2. 1D-myo-inositol-3-phosphate lyase (isomerizing) (MNXR60386_i), EC 5.5.1.4
   beta-D-glucose 6-phosphate(2-) ⇌ 1D-myo-inositol 3-phosphate(2-)  (intracellular)

3. 1D-myo-Inositol 3-phosphate phosphohydrolase (MNXR3546_i), EC 3.1.3.25
   H2O + 1D-myo-inositol 3-phosphate(2-) ⇌ myo-inositol + phosphate  (intracellular)
   Genes: BARBAKC583_RS00780 or MetaCyc_GHRY_159_MONOMER

Genes: BARBAKC583_RS00780, MetaCyc_GHRY_159_MONOMER, BARBAKC583_RS05750